2015_07_24_model (marichards/methanococcus): Heme and Siroheme Biosynthesis
Organism: an organism or community that the file does not name
8 reactions and 9 genes.

1. S-Adenosyl-L-methionine:uroporphyrin-III C-methyltransferase, EC 4.99.1.4
   2 H + Siroheme <=> Sirohydrochlorin + Fe2  (cytosol)
   Genes: mmp0089

2. S-Adenosyl-L-methionine:uroporphyrin-III C-methyltransferase, EC 1.3.1.76, 2.1.1.107
   NAD + Precorrin_2 <=> H + NADH + Sirohydrochlorin  (cytosol)
   Genes: mmp0966 or mmp0089

3. 5-Aminolevulinate hydro-lyase(adding 5-aminolevulinate and, EC 4.2.1.24
   2 5-Aminolevulinate => H + 2 H2O + Porphobilinogen  (cytosol)
   Genes: mmp1258

4. Porphobilinogen ammonia-lyase (polymerizing), EC 2.5.1.61, 4.3.1.8
   H2O + 4 Porphobilinogen => 4 NH3 + Hydroxymethylbilane  (cytosol)
   Genes: mmp0872

5. Hydroxymethylbilane hydro-lyase(cyclizing), EC 4.2.1.75
   Hydroxymethylbilane <=> H2O + UroporphyrinogenIII  (cytosol)
   Genes: mmp0394

6. Uroporphyrinogen-III carboxy-lyase, EC 4.1.1.37
   4 H + UroporphyrinogenIII => 4 CO2 + CoproporphyrinogenIII  (cytosol)
   Genes: mmp0830 and mmp1150

7. (S)-4-Amino-5-oxopentanoate 4,5-aminomutase, EC 5.4.3.8
   5-Aminolevulinate <=> L-Glutamate1-semialdehyde  (cytosol)
   Genes: mmp0224

8. L-glutamate-semialdehyde: NADP+, EC 1.2.1.70
   H + NADPH + L-Glutamyl-tRNA-Glu <=> NADP + L-Glutamate1-semialdehyde + tRNA-Glu  (cytosol)
   Genes: mmp0088

Genes: mmp0089, mmp1258, mmp0966, mmp0224, mmp0872, mmp0088, mmp0394, mmp0830, mmp1150